One subsystem of SGB_006 (petemeng/metagenomics-best-practices), a genome-scale metabolic model of an organism or community that the file does not name: 42 reactions and 3 genes.

1. ATP:D-glucose 6-phosphotransferase, EC 2.7.1.1, 2.7.1.2
   D-Glucose + ATP => H+ + ADP + D-glucose-6-phosphate  (cytosol)

2. alpha-D-Glucose 1-phosphate 1,6-phosphomutase, EC 5.4.2.2
   Glucose-1-phosphate <=> D-glucose-6-phosphate  (cytosol)
   Genes: SGB_006__k141_12393_5 or SGB_006__k141_52449_5

3. ITP:D-glucose 6-phosphotransferase, EC 2.7.1.1, 2.7.1.2
   D-Glucose + ITP => H+ + D-glucose-6-phosphate + IDP  (cytosol)

4. ATP:D-fructose 6-phosphotransferase, EC 2.7.1.4
   ATP + D-Fructose => H+ + ADP + D-fructose-6-phosphate  (cytosol)

5. ITP:D-fructose 6-phosphotransferase, EC 2.7.1.1, 2.7.1.2
   ITP + D-Fructose => H+ + IDP + D-fructose-6-phosphate  (cytosol)

6. D-Ribose 1,5-phosphomutase, EC 5.4.2.7
   Ribose 1-phosphate <=> ribose-5-phosphate  (cytosol)
   Genes: SGB_006__k141_12393_5 or SGB_006__k141_27611_5 or SGB_006__k141_52449_5

7. dATP:D-glucose 6-phosphotransferase, EC 2.7.1.1, 2.7.1.2
   D-Glucose + dATP => H+ + D-glucose-6-phosphate + dADP  (cytosol)

8. dATP:D-fructose 6-phosphotransferase, EC 2.7.1.1, 2.7.1.2
   D-Fructose + dATP => H+ + D-fructose-6-phosphate + dADP  (cytosol)

9. ATP:D-mannose 6-phosphotransferase, EC 2.7.1.7
   ATP + D-Mannose => H+ + ADP + D-mannose-6-phosphate  (cytosol)

10. ITP:D-mannose 6-phosphotransferase, EC 2.7.1.1, 2.7.1.2
   ITP + D-Mannose => H+ + IDP + D-mannose-6-phosphate  (cytosol)

11. dATP:D-mannose 6-phosphotransferase, EC 2.7.1.1, 2.7.1.2
   dATP + D-Mannose => H+ + dADP + D-mannose-6-phosphate  (cytosol)

12. ATP:beta-D-glucose 6-phosphotransferase, EC 2.7.1.1, 2.7.1.2
   beta-D-Glucose + ATP => H+ + ADP + beta-D-Glucose 6-phosphate  (cytosol)

13. alpha-D-glucose 1,6-phosphomutase, EC 5.4.2.2
   Glucose-1-phosphate <=> beta-D-Glucose 6-phosphate  (cytosol)
   Genes: SGB_006__k141_12393_5 or SGB_006__k141_52449_5

14. ATP:D-glucosamine 6-phosphotransferase, EC 2.7.1.1, 2.7.1.2
   ATP + GLUM => H+ + ADP + D-Glucosamine phosphate  (cytosol)

15. ITP:D-glucosamine 6-phosphotransferase, EC 2.7.1.1, 2.7.1.2
   ITP + GLUM => H+ + IDP + D-Glucosamine phosphate  (cytosol)

16. dATP:D-glucosamine 6-phosphotransferase, EC 2.7.1.1, 2.7.1.2
   dATP + GLUM => H+ + D-Glucosamine phosphate + dADP  (cytosol)

17. ATP:D-hexose 6-phosphotransferase, EC 2.7.1.1, 2.7.1.2
   ATP + D-Hexose => ADP + D-Hexose 6-phosphate  (cytosol)

18. ITP:D-hexose 6-phosphotransferase, EC 2.7.1.1, 2.7.1.2
   ITP + D-Hexose => IDP + D-Hexose 6-phosphate  (cytosol)

19. dATP:D-hexose 6-phosphotransferase, EC 2.7.1.1, 2.7.1.2
   dATP + D-Hexose => dADP + D-Hexose 6-phosphate  (cytosol)

20. ATP:D-hexose 6-phosphotransferase, EC 2.7.1.1, 2.7.1.2
   ATP + Sorbitol => H+ + ADP + Sorbitol 6-phosphate  (cytosol)

21. ITP:D-hexose 6-phosphotransferase, EC 2.7.1.1, 2.7.1.2
   ITP + Sorbitol => H+ + IDP + Sorbitol 6-phosphate  (cytosol)

22. dATP:D-hexose 6-phosphotransferase, EC 2.7.1.1, 2.7.1.2
   dATP + Sorbitol => H+ + dADP + Sorbitol 6-phosphate  (cytosol)

23. alpha-D-Hexose 1-phosphate 1,6-phosphomutase, EC 5.4.2.2
   alpha-D-Hexose 1-phosphate <=> alpha-D-Hexose 6-phosphate  (cytosol)
   Genes: SGB_006__k141_12393_5 or SGB_006__k141_52449_5

24. ITP:D-glucose 6-phosphotransferase, EC 2.7.1.1, 2.7.1.2
   ITP + ALPHA-D-GLUCOSE => H+ + IDP + 6-O-phosphonato-alpha-D-glucopyranose  (cytosol)

25. ITP:D-glucose 6-phosphotransferase, EC 2.7.1.1, 2.7.1.2
   beta-D-Glucose + ITP => H+ + IDP + beta-D-Glucose 6-phosphate  (cytosol)

26. ATP:D-fructose 6-phosphotransferase, EC 2.7.1.4
   ATP + D-Fructose => H+ + ADP + 6-O-phosphonato-beta-D-fructofuranose  (cytosol)

27. ITP:D-fructose 6-phosphotransferase, EC 2.7.1.1, 2.7.1.2
   ITP + D-Fructose => H+ + IDP + 6-O-phosphonato-beta-D-fructofuranose  (cytosol)

28. D-Ribose 1,5-phosphomutase, EC 5.4.2.7
   Ribose 1-phosphate <=> alpha-D-Ribose 5-phosphate  (cytosol)
   Genes: SGB_006__k141_12393_5 or SGB_006__k141_27611_5 or SGB_006__k141_52449_5

29. dATP:D-glucose 6-phosphotransferase, EC 2.7.1.1, 2.7.1.2
   dATP + ALPHA-D-GLUCOSE => H+ + dADP + 6-O-phosphonato-alpha-D-glucopyranose  (cytosol)

30. dATP:D-glucose 6-phosphotransferase, EC 2.7.1.1, 2.7.1.2
   beta-D-Glucose + dATP => H+ + dADP + beta-D-Glucose 6-phosphate  (cytosol)

31. dATP:D-fructose 6-phosphotransferase, EC 2.7.1.1, 2.7.1.2
   D-Fructose + dATP => H+ + dADP + 6-O-phosphonato-beta-D-fructofuranose  (cytosol)

32. ATP:D-mannose 6-phosphotransferase, EC 2.7.1.1, 2.7.1.2
   ATP + ALPHA-D-MANNOSE => H+ + ADP + D-mannose-6-phosphate  (cytosol)

33. ATP:D-mannose 6-phosphotransferase, EC 2.7.1.1, 2.7.1.2
   ATP + beta-D-Mannose => H+ + ADP + D-mannose-6-phosphate  (cytosol)

34. ITP:D-mannose 6-phosphotransferase, EC 2.7.1.1, 2.7.1.2
   ITP + ALPHA-D-MANNOSE => H+ + IDP + D-mannose-6-phosphate  (cytosol)

35. ITP:D-mannose 6-phosphotransferase, EC 2.7.1.1, 2.7.1.2
   ITP + beta-D-Mannose => H+ + IDP + D-mannose-6-phosphate  (cytosol)

36. dATP:D-mannose 6-phosphotransferase, EC 2.7.1.1, 2.7.1.2
   dATP + ALPHA-D-MANNOSE => H+ + dADP + D-mannose-6-phosphate  (cytosol)

37. dATP:D-mannose 6-phosphotransferase, EC 2.7.1.1, 2.7.1.2
   dATP + beta-D-Mannose => H+ + dADP + D-mannose-6-phosphate  (cytosol)

38. ATP:alpha-D-glucose 6-phosphotransferase, EC 2.7.1.1, 2.7.1.2
   ATP + ALPHA-D-GLUCOSE => H+ + ADP + 6-O-phosphonato-alpha-D-glucopyranose  (cytosol)

39. ATP:D-glucosamine 6-phosphotransferase, EC 2.7.1.1, 2.7.1.2
   ATP + beta-D-Glucosamine => H+ + ADP + D-Glucosamine phosphate  (cytosol)

40. ITP:D-glucosamine 6-phosphotransferase, EC 2.7.1.1, 2.7.1.2
   ITP + beta-D-Glucosamine => H+ + IDP + D-Glucosamine phosphate  (cytosol)

41. dATP:D-glucosamine 6-phosphotransferase, EC 2.7.1.1, 2.7.1.2
   dATP + beta-D-Glucosamine => H+ + D-Glucosamine phosphate + dADP  (cytosol)

42. ATP:D-fructose 6-phosphotransferase, EC 2.7.1.4
   ATP + FRUCTOSE => H+ + ADP + 6-O-phosphonato-beta-D-fructofuranose  (cytosol)

Subsystem: GDP-glucose biosynthesis